Glycerolipid metabolism in Homo sapiens
Subsystem of blankName (saracardoso/Metabolic_Models), a genome-scale metabolic model of Homo sapiens. It holds 74 reactions and 66 genes.

- glyceraldehyde + H+ + NADPH ⇌ glycerol + NADP+ in the cytosol. MAR00453 (EC 1.1.1.1, 1.1.1.2, 1.1.1.21, 1.1.1.72), encoded by AKR1B1 or AKR1A1 or ADH6 or ADH1A or ADH7 or ADH1B or ADH5 or AKR1B10 or ADH4 or ADH1C. PMID 11716357, 6753936, 6815419, 8916913, 9693960. KEGG R01041; MetaNetX MNXR95711.
- glyceraldehyde + H2O + NAD+ → glycerate + 2 H+ + NADH in the cytosol. MAR00456 (EC 1.2.1.3), encoded by ALDH3A2 or ALDH2 or ALDH1B1 or ALDH9A1 or ALDH7A1. PMID 12705826, 170276, 6189823, 6285247, 8155713. KEGG R01752; MetaNetX MNXR100310.
- glycerol + NADP+ → glyceraldehyde + H+ + NADPH in the mitochondria. MAR00458 (EC 1.1.1.1, 1.1.1.2, 1.1.1.21, 1.1.1.72), encoded by AKR1B1 or AKR1A1 or ADH6 or ADH1A or ADH7 or ADH1B or ADH5 or AKR1B10 or ADH4 or ADH1C. PMID 11716357, 6753936, 6815419, 8916913, 9693960. KEGG R01041; MetaNetX MNXR95711.
- glyceraldehyde + H2O + NAD+ → glycerate + 2 H+ + NADH in the mitochondria. MAR00459 (EC 1.2.1.3), encoded by ALDH3A2 or ALDH2 or ALDH1B1 or ALDH9A1 or ALDH7A1. PMID 12705826, 170276, 6189823, 6285247, 8155713. KEGG R01752; MetaNetX MNXR100310.
- lauroyl-CoA + sn-glycerol-3-phosphate → 1-acylglycerol-3P-laur + CoA in the cytosol. MAR00486 (EC 2.3.1.15), encoded by GPAM or GPAT3 or GPAT4 or GPAT2. PMID 12573444, 17170135, 17389595.
- sn-glycerol-3-phosphate + tridecanoyl-CoA → 1-acylglycerol-3P-tridec + CoA in the cytosol. MAR00487 (EC 2.3.1.15), encoded by GPAM or GPAT3 or GPAT4 or GPAT2. PMID 12573444, 17170135, 17389595.
- myristoyl-CoA + sn-glycerol-3-phosphate → 1-acylglycerol-3P-myrist + CoA in the cytosol. MAR00488 (EC 2.3.1.15), encoded by GPAM or GPAT3 or GPAT4 or GPAT2. PMID 12573444, 17170135, 17389595.
- (9E)-tetradecenoyl-CoA + sn-glycerol-3-phosphate → 1-acylglycerol-3P-9-tetrade + CoA in the cytosol. MAR00489 (EC 2.3.1.15), encoded by GPAM or GPAT3 or GPAT4 or GPAT2. PMID 12573444, 17170135, 17389595.
- (7Z)-tetradecenoyl-CoA + sn-glycerol-3-phosphate → 1-acylglycerol-3P-7-tetrade + CoA in the cytosol. MAR00490 (EC 2.3.1.15), encoded by GPAM or GPAT3 or GPAT4 or GPAT2. PMID 12573444, 17170135, 17389595.
- 5-tetradecenoyl-CoA + sn-glycerol-3-phosphate → 1-acylglycerol-3P-5-tetrade + CoA in the cytosol. MAR00491 (EC 2.3.1.15), encoded by GPAM or GPAT3 or GPAT4 or GPAT2. PMID 12573444, 17170135, 17389595.
- pentadecanoyl-CoA + sn-glycerol-3-phosphate → 1-acylglycerol-3P-pentade + CoA in the cytosol. MAR00492 (EC 2.3.1.15), encoded by GPAM or GPAT3 or GPAT4 or GPAT2. PMID 12573444, 17170135, 17389595.
- palmitoyl-CoA + sn-glycerol-3-phosphate → 1-acylglycerol-3P-palm + CoA in the cytosol. MAR00493 (EC 2.3.1.15), encoded by GPAM or GPAT3 or GPAT4 or GPAT2. PMID 12573444, 17170135, 17389595.
- palmitoleoyl-CoA + sn-glycerol-3-phosphate → 1-acylglycerol-3P-palmn + CoA in the cytosol. MAR00494 (EC 2.3.1.15), encoded by GPAM or GPAT3 or GPAT4 or GPAT2. PMID 12573444, 17170135, 17389595. Closed in the default model.
- 7-hexadecenoyl-CoA + sn-glycerol-3-phosphate → 1-acylglycerol-3P-7-hexade + CoA in the cytosol. MAR00495 (EC 2.3.1.15), encoded by GPAM or GPAT3 or GPAT4 or GPAT2. PMID 12573444, 17170135, 17389595.
- heptadecanoyl-CoA + sn-glycerol-3-phosphate → 1-acylglycerol-3P-heptade + CoA in the cytosol. MAR00496 (EC 2.3.1.15), encoded by GPAM or GPAT3 or GPAT4 or GPAT2. PMID 12573444, 17170135, 17389595.
- (10Z)-heptadecenoyl-CoA + sn-glycerol-3-phosphate → 1-acylglycerol-3P-10-heptade + CoA in the cytosol. MAR00497 (EC 2.3.1.15), encoded by GPAM or GPAT3 or GPAT4 or GPAT2. PMID 12573444, 17170135, 17389595.
- 9-heptadecenoyl-CoA + sn-glycerol-3-phosphate → 1-acylglycerol-3P-9-heptade + CoA in the cytosol. MAR00498 (EC 2.3.1.15), encoded by GPAM or GPAT3 or GPAT4 or GPAT2. PMID 12573444, 17170135, 17389595.
- sn-glycerol-3-phosphate + stearoyl-CoA → 1-acylglycerol-3P-stea + CoA in the cytosol. MAR00499 (EC 2.3.1.15), encoded by GPAM or GPAT3 or GPAT4 or GPAT2. PMID 12573444, 17170135, 17389595.
- (13Z)-octadecenoyl-CoA + sn-glycerol-3-phosphate → 1-acylglycerol-3P-13-octade + CoA in the cytosol. MAR00500 (EC 2.3.1.15), encoded by GPAM or GPAT3 or GPAT4 or GPAT2. PMID 12573444, 17170135, 17389595.
- cis-vaccenoyl-CoA + sn-glycerol-3-phosphate → 1-acylglycerol-3P-cis-vac + CoA in the cytosol. MAR00501 (EC 2.3.1.15), encoded by GPAM or GPAT3 or GPAT4 or GPAT2. PMID 12573444, 17170135, 17389595.
- oleoyl-CoA + sn-glycerol-3-phosphate → 1-acylglycerol-3P-ol + CoA in the cytosol. MAR00502 (EC 2.3.1.15), encoded by GPAM or GPAT3 or GPAT4 or GPAT2. PMID 12573444, 17170135, 17389595.
- (9E)-octadecenoyl-CoA + sn-glycerol-3-phosphate → 1-acylglycerol-3P-9-octade + CoA in the cytosol. MAR00503 (EC 2.3.1.15), encoded by GPAM or GPAT3 or GPAT4 or GPAT2. PMID 12573444, 17170135, 17389595.
- (7Z)-octadecenoyl-CoA + sn-glycerol-3-phosphate → 1-acylglycerol-3P-7-octade + CoA in the cytosol. MAR00504 (EC 2.3.1.15), encoded by GPAM or GPAT3 or GPAT4 or GPAT2. PMID 12573444, 17170135, 17389595.
- (6Z,9Z)-octadecadienoyl-CoA + sn-glycerol-3-phosphate → 1-acylglycerol-3P-6,9-octa + CoA in the cytosol. MAR00505 (EC 2.3.1.15), encoded by GPAM or GPAT3 or GPAT4 or GPAT2. PMID 12573444, 17170135, 17389595.
- nonadecanoyl-CoA + sn-glycerol-3-phosphate → 1-acylglycerol-3P-nanode + CoA in the cytosol. MAR00506 (EC 2.3.1.15), encoded by GPAM or GPAT3 or GPAT4 or GPAT2.
- eicosanoyl-CoA + sn-glycerol-3-phosphate → 1-acylglycerol-3P-eico + CoA in the cytosol. MAR00507 (EC 2.3.1.15), encoded by GPAM or GPAT3 or GPAT4 or GPAT2. PMID 12573444, 17170135, 17389595.
- (13Z)-eicosenoyl-CoA + sn-glycerol-3-phosphate → 1-acylglycerol-3P-13-eicose + CoA in the cytosol. MAR00508 (EC 2.3.1.15), encoded by GPAM or GPAT3 or GPAT4 or GPAT2. PMID 12573444, 17170135, 17389595.
- (11Z)-eicosenoyl-CoA + sn-glycerol-3-phosphate → 1-acylglycerol-3P-11-eico + CoA in the cytosol. MAR00509 (EC 2.3.1.15), encoded by GPAM or GPAT3 or GPAT4 or GPAT2. PMID 12573444, 17170135, 17389595.
- 9-eicosenoyl-CoA + sn-glycerol-3-phosphate → 1-acylglycerol-3P-9-eicose + CoA in the cytosol. MAR00510 (EC 2.3.1.15), encoded by GPAM or GPAT3 or GPAT4 or GPAT2. PMID 12573444, 17170135, 17389595.
- (8Z,11Z)-eicosadienoyl-CoA + sn-glycerol-3-phosphate → 1-acylglycerol-3P-8,11-eico + CoA in the cytosol. MAR00511 (EC 2.3.1.15), encoded by GPAM or GPAT3 or GPAT4 or GPAT2. PMID 12573444, 17170135, 17389595.
- (5Z,8Z,11Z)-eicosatrienoyl-CoA + sn-glycerol-3-phosphate → 1-acylglycerol-3P-5,8,11-eico + CoA in the cytosol. MAR00512 (EC 2.3.1.15), encoded by GPAM or GPAT3 or GPAT4 or GPAT2. PMID 12573444, 17170135, 17389595.
- heneicosanoyl-CoA + sn-glycerol-3-phosphate → 1-acylglycerol-3P-heneico + CoA in the cytosol. MAR00513 (EC 2.3.1.15), encoded by GPAM or GPAT3 or GPAT4 or GPAT2.
- docosanoyl-CoA + sn-glycerol-3-phosphate → 1-acylglycerol-3P-docosa + CoA in the cytosol. MAR00514 (EC 2.3.1.15), encoded by GPAM or GPAT3 or GPAT4 or GPAT2. PMID 12573444, 17170135, 17389595.
- (13Z)-docosenoyl-CoA + sn-glycerol-3-phosphate → 1-acylglycerol-3P-13-docose + CoA in the cytosol. MAR00515 (EC 2.3.1.15), encoded by GPAM or GPAT3 or GPAT4 or GPAT2. PMID 12573444, 17170135, 17389595.
- (11Z)-docosenoyl-CoA + sn-glycerol-3-phosphate → 1-acylglycerol-3P-11-docose + CoA in the cytosol. MAR00516 (EC 2.3.1.15), encoded by GPAM or GPAT3 or GPAT4 or GPAT2. PMID 12573444, 17170135, 17389595.
- sn-glycerol-3-phosphate + tricosanoyl-CoA → 1-acylglycerol-3P-trico + CoA in the cytosol. MAR00517 (EC 2.3.1.15), encoded by GPAM or GPAT3 or GPAT4 or GPAT2. PMID 12573444, 17170135, 17389595.
- sn-glycerol-3-phosphate + tetracosanoyl-CoA → 1-acylglycerol-3P-tetraco + CoA in the cytosol. MAR00518 (EC 2.3.1.15), encoded by GPAM or GPAT3 or GPAT4 or GPAT2. PMID 12573444, 17170135, 17389595.
- (15Z)-tetracosenoyl-CoA + sn-glycerol-3-phosphate → 1-acylglycerol-3P-15-tetra + CoA in the cytosol. MAR00519 (EC 2.3.1.15), encoded by GPAM or GPAT3 or GPAT4 or GPAT2. PMID 12573444, 17170135, 17389595.
- hexacosanoyl-CoA + sn-glycerol-3-phosphate → 1-acylglycerol-3P-hexacosa + CoA in the cytosol. MAR00520 (EC 2.3.1.15), encoded by GPAM or GPAT3 or GPAT4 or GPAT2. PMID 12573444, 17170135, 17389595.
- hexacosenoyl-CoA + sn-glycerol-3-phosphate → 1-acylglycerol-3P-hexecose + CoA in the cytosol. MAR00521 (EC 2.3.1.15), encoded by GPAM or GPAT3 or GPAT4 or GPAT2. PMID 12573444, 17170135, 17389595.
- linolenoyl-CoA + sn-glycerol-3-phosphate → 1-acylglycerol-3P-linolen + CoA in the cytosol. MAR00522 (EC 2.3.1.15), encoded by GPAM or GPAT3 or GPAT4 or GPAT2. PMID 12573444, 17170135, 17389595.
- (6Z,9Z,12Z,15Z)-octadecatetraenoyl-CoA + sn-glycerol-3-phosphate → 1-acylglycerol-3P-6,9,12,15-octa + CoA in the cytosol. MAR00523 (EC 2.3.1.15), encoded by GPAM or GPAT3 or GPAT4 or GPAT2. PMID 12573444, 17170135, 17389595.
- (8Z,11Z,14Z,17Z)-eicosatetraenoyl-CoA + sn-glycerol-3-phosphate → 1-acylglycerol-3P-8,11,14,17-eico + CoA in the cytosol. MAR00524 (EC 2.3.1.15), encoded by GPAM or GPAT3 or GPAT4 or GPAT2. PMID 12573444, 17170135, 17389595.
- (5Z,8Z,11Z,14Z,17Z)-eicosapentaenoyl-CoA + sn-glycerol-3-phosphate → 1-acylglycerol-3P-5,8,11,14,17-eico + CoA in the cytosol. MAR00525 (EC 2.3.1.15), encoded by GPAM or GPAT3 or GPAT4 or GPAT2. PMID 12573444, 17170135, 17389595.
- (7Z,10Z,13Z,16Z,19Z)-docosapentaenoyl-CoA + sn-glycerol-3-phosphate → 1-acylglycerol-3P-7,10,13,16,19-docosa + CoA in the cytosol. MAR00526 (EC 2.3.1.15), encoded by GPAM or GPAT3 or GPAT4 or GPAT2. PMID 12573444, 17170135, 17389595.
- (9Z,12Z,15Z,18Z,21Z)-tetracosapentaenoyl-CoA + sn-glycerol-3-phosphate → 1-acylglycerol-3P-9,12,15,18,21-tetra + CoA in the cytosol. MAR00527 (EC 2.3.1.15), encoded by GPAM or GPAT3 or GPAT4 or GPAT2. PMID 12573444, 17170135, 17389595.
- (6Z,9Z,12Z,15Z,18Z,21Z)-tetracosahexaenoyl-CoA + sn-glycerol-3-phosphate → 1-acylglycerol-3P-6,9,12,15,18,21-tetra + CoA in the cytosol. MAR00528 (EC 2.3.1.15), encoded by GPAM or GPAT3 or GPAT4 or GPAT2. PMID 12573444, 17170135, 17389595.
- (4Z,7Z,10Z,13Z,16Z,19Z)-docosahexaenoyl-CoA + sn-glycerol-3-phosphate → 1-acylglycerol-3P-4,7,10,13,16,19-doco + CoA in the cytosol. MAR00529 (EC 2.3.1.15), encoded by GPAM or GPAT3 or GPAT4 or GPAT2. PMID 12573444, 17170135, 17389595.
- (11Z,14Z,17Z)-eicosatrienoyl-CoA + sn-glycerol-3-phosphate → 1-acylglycerol-3P-11,14,17-eico + CoA in the cytosol. MAR00530 (EC 2.3.1.15), encoded by GPAM or GPAT3 or GPAT4 or GPAT2. PMID 12573444, 17170135, 17389595.
- 13,16,19-docosatrienoyl-CoA + sn-glycerol-3-phosphate → 1-acylglycerol-3P-13,16,19-doco + CoA in the cytosol. MAR00531 (EC 2.3.1.15), encoded by GPAM or GPAT3 or GPAT4 or GPAT2. PMID 12573444, 17170135, 17389595.
- 10,13,16,19-docosatetraenoyl-CoA + sn-glycerol-3-phosphate → 1-acylglycerol-3P-10,13,16,19-doco + CoA in the cytosol. MAR00532 (EC 2.3.1.15), encoded by GPAM or GPAT3 or GPAT4 or GPAT2. PMID 12573444, 17170135, 17389595.
- 12,15,18,21-tetracosatetraenoyl-CoA + sn-glycerol-3-phosphate → 1-acylglycerol-3P-12,15,18,21-tetra + CoA in the cytosol. MAR00533 (EC 2.3.1.15), encoded by GPAM or GPAT3 or GPAT4 or GPAT2. PMID 12573444, 17170135, 17389595.
- linoleoyl-CoA + sn-glycerol-3-phosphate → 1-acylglycerol-3P-lin + CoA in the cytosol. MAR00534 (EC 2.3.1.15), encoded by GPAM or GPAT3 or GPAT4 or GPAT2. PMID 12573444, 17170135, 17389595.
- gamma-linolenoyl-CoA + sn-glycerol-3-phosphate → 1-acylglycerol-3P-gamma-lin + CoA in the cytosol. MAR00535 (EC 2.3.1.15), encoded by GPAM or GPAT3 or GPAT4 or GPAT2. PMID 12573444, 17170135, 17389595.
- dihomo-gamma-linolenoyl-CoA + sn-glycerol-3-phosphate → 1-acylglycerol-3P-dihomo-gamma + CoA in the cytosol. MAR00536 (EC 2.3.1.15), encoded by GPAM or GPAT3 or GPAT4 or GPAT2. PMID 12573444, 17170135, 17389595.
- arachidonyl-CoA + sn-glycerol-3-phosphate → 1-acylglycerol-3P-arach + CoA in the cytosol. MAR00537 (EC 2.3.1.15), encoded by GPAM or GPAT3 or GPAT4 or GPAT2. PMID 12573444, 17170135, 17389595.
- (7Z,10Z,13Z,16Z)-docosatetraenoyl-CoA + sn-glycerol-3-phosphate → 1-acylglycerol-3P-7,10,13,16-docosa + CoA in the cytosol. MAR00538 (EC 2.3.1.15), encoded by GPAM or GPAT3 or GPAT4 or GPAT2. PMID 12573444, 17170135, 17389595.
- (9Z,12Z,15Z,18Z)-tetracosatetraenoyl-CoA + sn-glycerol-3-phosphate → 1-acylglycerol-3P-9,12,15,18-tetraco + CoA in the cytosol. MAR00539 (EC 2.3.1.15), encoded by GPAM or GPAT3 or GPAT4 or GPAT2. PMID 12573444, 17170135, 17389595.
- (6Z,9Z,12Z,15Z,18Z)-tetracosapentaenoyl-CoA + sn-glycerol-3-phosphate → 1-acylglycerol-3P-6,9,12,15,18-tetraco + CoA in the cytosol. MAR00540 (EC 2.3.1.15), encoded by GPAM or GPAT3 or GPAT4 or GPAT2. PMID 12573444, 17170135, 17389595.
- (4Z,7Z,10Z,13Z,16Z)-docosapentaenoyl-CoA + sn-glycerol-3-phosphate → 1-acylglycerol-3P-4,7,10,13,16-docosa + CoA in the cytosol. MAR00541 (EC 2.3.1.15), encoded by GPAM or GPAT3 or GPAT4 or GPAT2. PMID 12573444, 17170135, 17389595.
- (11Z,14Z)-eicosadienoyl-CoA + sn-glycerol-3-phosphate → 1-acylglycerol-3P-11,14-eicosa + CoA in the cytosol. MAR00542 (EC 2.3.1.15), encoded by GPAM or GPAT3 or GPAT4 or GPAT2. PMID 12573444, 17170135, 17389595.
- (13Z,16Z)-docosadienoyl-CoA + sn-glycerol-3-phosphate → 1-acylglycerol-3P-13,16-docosa + CoA in the cytosol. MAR00543 (EC 2.3.1.15), encoded by GPAM or GPAT3 or GPAT4 or GPAT2. PMID 12573444, 17170135, 17389595.
- 10,13,16-docosatrienoyl-CoA + sn-glycerol-3-phosphate → 1-acylglycerol-3P-10,13,16-docosa + CoA in the cytosol. MAR00544 (EC 2.3.1.15), encoded by GPAM or GPAT3 or GPAT4 or GPAT2. PMID 12573444, 17170135, 17389595.
- 1-acylglycerol-LD-TG1 pool + ATP → ADP + H+ + 1-acylglycerol-3P pool in the cytosol. MAR00673 (EC 2.7.1.94), encoded by AGK. KEGG R02757; MetaNetX MNXR107708.
- 1-acylglycerol-3P pool + acyl-CoA pool → CoA + phosphatidate-LD-TAG pool in the cytosol. MAR00588 (EC 2.3.1.51), encoded by ABHD5 or AGPAT4 or MBOAT2 or AGPAT5 or AGPAT3 or AGPAT2 or MBOAT1 or LCLAT1 or AGPAT1. PMID 16620771. KEGG R02241.
- H2O + phosphatidate-LD-TAG pool → 1,2-diacylglycerol-LD-TAG pool + Pi in the cytosol. MAR00596 (EC 3.1.3.4), encoded by PLPP1 or LPIN2 or PLPPR2 or PLPPR4 or PLPPR3 or LPIN3 or LPIN1 or PLPP2 or PLPP5 or PLPP3 or PLPP4. PMID 15258914, 8403799. KEGG R02239.
- 1-acylglycerol-LD-PC pool + ATP → ADP + H+ + 1-acylglycerol-3P pool in the cytosol. MAR00674 (EC 2.7.1.94), encoded by AGK. KEGG R02757.
- 1-acylglycerol-LD-PE pool + ATP → ADP + H+ + 1-acylglycerol-3P pool in the cytosol. MAR00675 (EC 2.7.1.94), encoded by AGK. KEGG R02757.
- 1-acylglycerol-LD-PS pool + ATP → ADP + H+ + 1-acylglycerol-3P pool in the cytosol. MAR00676 (EC 2.7.1.94), encoded by AGK. KEGG R02757.
- 1-acylglycerol-LD-PI pool + ATP → ADP + H+ + 1-acylglycerol-3P pool in the cytosol. MAR00677 (EC 2.7.1.94), encoded by AGK. KEGG R02757.
- 1-acylglycerol-LD-SM pool + ATP → ADP + H+ + 1-acylglycerol-3P pool in the cytosol. MAR00678 (EC 2.7.1.94), encoded by AGK. KEGG R02757.
- ethanolamine-phosphate + H2O → acetaldehyde + H+ + NH3 + Pi in the cytosol. MAR04296 (EC 4.2.3.2), encoded by ETNPPL. PMID 5498429. Rhea 17890, 17889; KEGG R00748; MetaNetX MNXR105311. Closed in the default model.
- DHAP + H2O → glycerone + Pi in the extracellular. MAR04390 (EC 3.1.3.1), encoded by ALPL or ALPP or ALPG or ALPI. PMID 1730777, 3042787. KEGG R01010; MetaNetX MNXR95764. Closed in the default model.
- H2O + PC-LD pool → 2-lysolecithin pool + H+ + fatty acid pool in the lysosome. MAR05254 (EC 3.1.1.4), encoded by PLA2G10 or PLA2G3 or PLA2G4C or PLA2G4A or PLA2G2D or PLA2G12A or PLA2G5 or PLA2G12B or PLA2G2F or PLA2G4D or PLB1 or PLA2G4F or JMJD7-PLA2G4B or PLA2G1B or PLAAT3 or PLA2G6 or PLA2G2C or PLA2G4E or PLA2G2A or PLA2G2E or PLA2G4B. PMID 11275266, 14744027, 7356635. KEGG R01315. Closed in the default model.